AGORA2 Streptococcus agalactiae STIR CD 21, a genome-scale metabolic model of Streptococcus agalactiae STIR CD 21: subsystems with one or two reactions

1. 4-oxalocrotonate tautomerase, EC 5.3.2.6
   2-Hydroxymuconate <-> 4-Oxalocrotonate  (cytosol)
   Genes: SAG0125_RS111960
2. 4-carboxymuconolactone decarboxylase, EC 4.1.1.44
   2-Carboxy-2,5-dihydro-5-oxofuran-2-acetate + H+ -> 5-Oxo-4,5-dihydrofuran-2-acetate + CO2  (cytosol)
   Genes: QOR44_RS02390 or SAG0125_RS117490
Subsystem: Benzoate degradation

1. 2-Isopentenyl-diphosphate:ATP delta2-isopentenyltransferase
   ATP + Dimethylallyl diphosphate + H+ <-> Isopentenyladenosine-5-triphosphate + Diphosphate  (cytosol)
   Genes: WP_000690159.1 or SAG0125_RS121535
2. 2-Isopentenyl-diphosphate:ADP delta2-isopentenyltransferase
   ADP + Dimethylallyl diphosphate + H+ <-> Isopnetenyladenosine-5-diphosphate + Diphosphate  (cytosol)
   Genes: SAG0125_RS121535 or WP_000690159.1
Subsystem: Zeatin biosynthesis

1. (3S)-3-Hydroxyacyl-CoA:NAD+ oxidoreductase
   (Hydroxymethylphenyl)succinyl-CoA + NAD+ <-> Benzoylsuccinyl-CoA + H+ + NADH  (cytosol)
   Genes: SAG0125_RS120365
2. 4-Carboxymethyl-4-methylbut-2-en-1,4-olide methylmutase
   4-Methylmuconolactone <-> 3-Methylmuconolactone  (cytosol)
   Genes: WP_001182531.1
Subsystem: Toluene degradation

1. 3-Hydroxypropionyl-CoA hydro-lyase
   3-hydroxypropanoyl-CoA(4-) <-> H2O + acryloyl-CoA(4-)  (cytosol)
   Genes: WP_000667368.1
Subsystem: Carbon fixation pathways in prokaryotes

1. 4-Nitrophenyl phosphate phosphohydrolase, EC 3.1.3.1, 3.1.3.2, 3.1.3.41
   4-nitrophenyl phosphate(2-) + H2O -> H+ + phosphate + 4-Hydroxynitrobenzene, p-Nitrophenol  (cytosol)
   Genes: QOR44_RS06790
2. Mandelonitrile benzaldehyde-lyase
   Benzaldehyde cyanohydrin <-> Benzaldehyde + hydrogen cyanide  (cytosol)
   Genes: WP_000934325.1
Subsystem: Aminobenzoate degradation

1. CMP-N-acetylneuraminate:alpha-N-acetylneuraminyl-2,3-beta-D-galactoside alpha-2,8-N-acetylneuraminyltransferase
   CMP-N-acetyl-beta-neuraminate(2-) + alpha-N-acetylneuraminosyl-(2->3)-beta-D-galactosyl-(1->4)-beta-D-glucosylceramide(1-) <-> CMP + GD3 + H+  (cytosol)
   Genes: SAG0125_RS115130
2. CMP-N-acetylneuraminate:alpha-N-acetylneuraminyl-2,3-beta-D-galactoside alpha-2,8-N-acetylneuraminyltransferase
   alpha-N-Acetylneuraminyl-2,3-beta-D-galactosyl-R + CMP-N-acetyl-beta-neuraminate(2-) <-> alpha-N-Acetylneuraminyl-2,8-alpha-N-acetylneuraminyl-2,3-beta-D- galactosyl-R + CMP + H+  (cytosol)
   Genes: SAG0125_RS115130
Subsystem: N-glycan degradation

1. L-ascorbate 6-phosphate lactonase, EC 3.1.1.-
   L-ascorbate-6-phosphate + H2O -> 3-keto-L-gulonate-6-phosphate + H+  (cytosol)
   Genes: SAG0125_RS114675
2. galactarate dehydratase, EC 4.2.1.42
   D-Galactarate -> 5-Dehydro-4-deoxy-D-glucarate + H2O  (cytosol)
   Genes: SAG0125_RS112240 or WP_000134281.1 or SAG0125_RS114230
Subsystem: Ascorbate and aldarate metabolism

1. biotin-carboxyl-carrier-protein:carbon-dioxide ligase (ADP-forming)
   Holocarboxylase (biotin covalent bound to Lys residue of apoC) + ATP + Bicarbonate -> ADP + Carboxybiotin-carboxyl-carrier protein + H+ + phosphate  (cytosol)
   Genes: (unknown gene and SAG0125_RS118725 and SAG0125_RS118245 and SAG0125_RS118235) or WP_001084008.1
2. Biotin synthase, EC 2.8.1.6
   S-Adenosyl-L-methionine + Dethiobiotin + Sulfur -> Biotin + 5-Deoxyadenosine + H+ + L-methionine  (cytosol)
   Genes: 1154849.3.171.peg
Subsystem: Biotin metabolism

1. biuret amidohydrolase
   Biuret + H2O <-> Allophanate + Ammonium  (cytosol)
   Genes: SAG0125_RS114470 or WP_000594935.1 or SAG0125_RS113805 or def
2. Biuret amidohydrolase
   Biuret + H2O + H+ <-> CO2 + Ammonium + Urea  (cytosol)
   Genes: WP_000594935.1 or SAG0125_RS114470 or def or SAG0125_RS113805
Subsystem: Atrazine degradation

1. (3S)-citryl-CoA oxaloacetate-lyase (acetyl-CoA-forming)
   (3S)-Citryl-CoA <-> Acetyl-CoA + H+ + Oxaloacetate  (cytosol)
   Genes: SAG0125_RS120930 or WP_000134312.1
2. methyloxaloacetate carboxy-lyase (2-oxobutanoate-forming)
   2-Oxobutanoate + CO2 <-> H+ + Methyloxaloacetate  (cytosol)
   Genes: SAG0125_RS113760 or WP_000348826.1
Subsystem: C5-branched dibasic acid metabolism

1. 3alpha,7alpha,24-trihydroxy-5beta-cholestanoyl-CoA oxidoreductase (NAD)
   25(S)-trihydroxycoprostanoyl-CoA + NAD+ <-> 3a,7a-Dihydroxy-5b-24-oxocholestanoyl-CoA + H+ + NADH  (cytosol)
   Genes: SAG0125_RS120365
Subsystem: Steroid metabolism

1. glutamyl-tRNA reductase, EC 1.2.1.70
   L-Glutamyl-tRNA(Glu) + H+ + NADPH -> L-Glutamate 1-semialdehyde + NADP+ + tRNA (Glu)  (cytosol)
2. Glutamyl-tRNA synthetase, EC 6.1.1.17
   ATP + L-glutamate + tRNA (Glu) -> AMP + L-Glutamyl-tRNA(Glu) + Diphosphate  (cytosol)
   Genes: SAG0125_RS117805
Subsystem: tRNA Charging

1. Sphingomyelin Phosphodiesterase, EC 3.1.4.12
   H2O + sphingomyelin betaine -> choline phosphate(1-) + N-acylsphingosine + H+  (cytosol)
   Genes: SAG0125_RS115470 or WP_000033928.1
Subsystem: Sphingolipid metabolism

1. Propanoyl Coenzyme A C-Acyltransferase cytosolic
   3a,7a-Dihydroxy-5b-24-oxocholestanoyl-CoA + CoA -> chenodeoxycholoyl coenzyme a + Propanoyl-CoA  (cytosol)
   Genes: WP_000136503.1
2. Alcohol Dehydrogenase Bile Acid Biosynthesis
   NAD+ + 5beta-cholestane-3alpha,7alpha,26-triol <-> H+ + NADH + 3alpha,7alpha-dihydroxy-5beta-cholestan-26-al  (cytosol)
   Genes: SAG0125_RS116355 or SAG0125_RS116360 or QOR44_RS07990
Subsystem: Bile acid synthesis

1. isochorismatase, EC 3.3.2.1
   H2O + Isochorismate -> 2,3-Dihydro-2,3-dihydroxybenzoate + Pyruvate  (cytosol)
   Genes: SAG0125_RS120300 or WP_000158740.1 or WP_000128173.1
Subsystem: Biosynthesis of siderophore group nonribosomal peptides

1. 3-deoxy-manno-octulosonate cytidylyltransferase, EC 2.7.7.38
   CTP + 3-Deoxy-D-manno-2-octulosonate -> CMP-3-deoxy-D-manno-octulosonate + Diphosphate  (cytosol)
   Genes: WP_000664683.1 or SAG0125_RS114420
2. dTDP-4-dehydrorhamnose reductase, reversible, EC 1.1.1.133
   dTDP-4-dehydro-6-deoxy-L-mannose(2-) + H+ + NADPH <-> dTDP-L-rhamnose + NADP+  (cytosol)
   Genes: SAG0125_RS114270 or SAG0125_RS114270
Subsystem: Lipopolysaccharide biosynthesis

1. [Protein]-L-serine epimerase
   Protein serine <-> [Protein]-D-serine  (cytosol)
   Genes: SAG0125_RS119295 or WP_000378349.1
2. ATP:protein-L-histidine N(pi)-phosphotransferase
   ATP + Protein histidine -> ADP + H+ + Protein N-pros-phosphohistidine  (cytosol)
   Genes: WP_000047534.1 or SAG0125_RS113345
Subsystem: Histone phosphorylation

1. cis-2-Methyl-5-isopropylhexa-2,5-dienal dehydrogenase
   cis-2-Methyl-5-isopropylhexa-2,5-dienal + H2O + NAD+ <-> cis-2-Methyl-5-isopropylhexa-2,5-dienoic acid + 2 H+ + NADH  (cytosol)
   Genes: SAG0125_RS111840 or WP_000542450.1
2. trans-2-Methyl-5-isopropylhexa-2,5-dienal dehydrogenase
   H2O + NAD+ + trans-2-Methyl-5-isopropylhexa-2,5-dienal <-> 2 H+ + NADH + trans-2-Methyl-5-isopropylhexa-2,5-dienoic acid  (cytosol)
   Genes: WP_000542450.1 or SAG0125_RS111840
Subsystem: Limonene and pinene degradation

1. N-Methyl-2-oxoglutaramate methylamidohydrolase
   H2O + N-Methyl-2-oxoglutaramate <-> 2-Oxoglutarate + methylammonium  (cytosol)
   Genes: WP_000231328.1 or WP_000824616.1 or WP_000392202.1
Subsystem: Primary amine metabolism

1. ITP oxaloacetate carboxy lyase adding ITP phosphoenolpyruvate forming, irreversible
   ITP(3-) + Oxaloacetate -> CO2 + IDP(3-) + Phosphoenolpyruvate  (cytosol)
   Genes: WP_000595814.1 or SAG0125_RS111895
Subsystem: Citric acid cycle

1. Oxaloacetate Decarboxylase, EC 1.1.1.38, 1.1.1.40, 4.1.1.-, 4.1.1.3
   H+ + Oxaloacetate -> CO2 + Pyruvate  (cytosol)
   Genes: SAG0125_RS113760 or WP_000348826.1
2. ATP:(R)-Glycerate 3-Phosphotransferase Ec:2.7.1.31
   ATP + D-glycerate -> 3-Phospho-D-glycerate + ADP + H+  (cytosol)
   Genes: SAG0125_RS0110960 or SAG0125_RS118560 or WP_000869908.1
Subsystem: Unassigned

1. (Z)-phenylacetaldehyde-oxime hydro-lyase
   (Z)-Phenylacetaldehyde oxime <-> Benzyl cyanide + H2O  (cytosol)
   Genes: SAG0125_RS120420 or WP_000625941.1 or WP_000369171.1
Subsystem: Cyanoamino acid metabolism

1. Inorganic Diphosphatase, EC 3.6.1.1
   H2O + Diphosphate -> H+ + 2 phosphate  (cytosol)
   Genes: SAG0125_RS114130 or QOR44_RS06870
Subsystem: Oxidative phosphorylation

1. RE1944, EC 2.3.1.65
   ATP + Lipoate <-> lipoyl-AMP(1-) + Diphosphate  (cytosol)
   Genes: SAG0125_RS111860 or SAG0125_RS118970
Subsystem: Lipoate metabolism

1. Se-Adenosylselenohomocysteine Hydrolase, EC 3.3.1.1
   H2O + Se-Adenosylselenohomocysteine -> Adenosine + Selenohomocysteine  (cytosol)
   Genes: WP_000128173.1 or SAG0125_RS120300 or WP_000158740.1
2. Selenate Adenylyltransferase, EC 2.7.7.4
   ATP + H+ + selenate -> Adenylylselenate + Diphosphate  (cytosol)
   Genes: WP_000802346.1
Subsystem: Selenoamino acid metabolism

1. Superoxide Dismutase, EC 1.15.1.1
   2 H+ + 2 superoxide -> Hydrogen peroxide + O2  (cytosol)
   Genes: SAG0125_RS118535
2. hydrogen peroxide reductase (thioredoxin), EC 1.11.1.7
   Hydrogen peroxide + Reduced thioredoxin -> 2 H2O + Oxidized thioredoxin  (cytosol)
   Genes: SAG0125_RS120550
Subsystem: ROS detoxification

1. Hypotaurine:NAD+ Oxidoreductase
   H2O + Hypotaurine + NAD+ <-> H+ + NADH + Taurine  (cytosol)
   Genes: WP_000043879.1
2. L-arginine:taurine amidinotransferase
   L-arginine + Taurine <-> Ornithine + Taurocyamine  (cytosol)
   Genes: fsa or SAG0125_RS114995 or SAG0125_RS114630 or SAG0125_RS116925
Subsystem: Taurine and hypotaurine metabolism

1. triphosphoribosyl-dephospho-CoA synthase
   ATP + Dephospho-CoA + H+ <-> Adenine + 2-(5-triphosphoribosyl)-3-dephospho-CoA  (cytosol)
   Genes: SAG0125_RS119365 or SAG0125_RS113965 or upp or QOR44_RS02145
2. Peptide-methionine thioredoxin-disulfide S-oxidoreductase
   H2O + Peptide-L-methionine + Oxidized thioredoxin <-> Peptide-L-methionine (R)-S-oxide + Reduced thioredoxin  (cytosol)
   Genes: SAG0125_RS112835
Subsystem: Others

1. ATP:Pantothenate 4-Phosphotransferase, EC 2.7.1.33
   N-[(R)-pantothenoyl]-L-cysteinate + ATP <-> N-((R)-4-Phosphopantothenoyl)-L-cysteine + ADP + H+  (cytosol)
   Genes: SAG0125_RS112920
Subsystem: CoA catabolism